One subsystem of 580026.0 (lanl/friendlyNets), a genome-scale metabolic model of Adlercreutzia mucosicola: 11 reactions and 11 genes.
The model file names no subsystems; reactions are grouped by the subsystem or pathway that their identifiers have in BiGG, VMH, KEGG or MetaCyc, so a group may be only a fragment of its pathway.

- Shikimate + ATP → 3-phosphoshikimate + ADP + H+ in the cytosol. ATP:shikimate 3-phosphotransferase (EC 2.7.1.71), encoded by WP_051190883.1 or WP_028027798.1.
- Phosphoenolpyruvate + 3-phosphoshikimate ⇌ Phosphate + 5-O--1-Carboxyvinyl-3-phosphoshikimate in the cytosol. Phosphoenolpyruvate:3-phosphoshikimate 5-O-(1-carboxyvinyl)-transferase (EC 2.5.1.19), encoded by WP_028027167.1.
- 5-O--1-Carboxyvinyl-3-phosphoshikimate → Phosphate + Chorismate in the cytosol. 5-O-(1-Carboxyvinyl)-3-phosphoshikimate phosphate-lyase (chorismate-forming) (EC 4.2.3.5), encoded by WP_028026524.1.
- Chorismate → Prephenate in the cytosol. Chorismate pyruvatemutase (EC 5.4.99.5), encoded by WP_028026690.1 or WP_028026423.1.
- NAD + Prephenate → NADH + p-hydroxyphenylpyruvate + CO2 in the cytosol. Prephenate:NAD+ oxidoreductase(decarboxylating) (EC 1.3.1.12), encoded by WP_028027167.1 or WP_084636421.1.
- NADP + Prephenate → NADPH + CO2 + p-hydroxyphenylpyruvate in the cytosol. Prephenate:NADP+ oxidoreductase(decarboxylating) (EC 1.3.1.13), encoded by WP_084636421.1.
- H+ + Prephenate → Phenylpyruvate + H2O + CO2 in the cytosol. prephenate hydro-lyase (decarboxylating; phenylpyruvate-forming) (EC 4.2.1.51, 4.2.1.91), encoded by WP_028026690.1 or WP_028026423.1.
- NADP + Shikimate ⇌ 3-Dehydroshikimate + NADPH + H+ in the cytosol. Shikimate:NADP+ 3-oxidoreductase (EC 1.1.1.25, 1.1.1.282), encoded by WP_028026526.1.
- H2O + Phosphoenolpyruvate + D-Erythrose4-phosphate → Phosphate + DAHP in the cytosol. Phosphoenolpyruvate:D-erythrose-4-phosphate C-(1-carboxyvinyl)transferase (phosphate hydrolysing, 2-carboxy-2-oxoethyl-forming) (EC 2.5.1.54, 4.1.2.15), encoded by WP_051190932.1.
- DAHP → 5-Dehydroquinate + Phosphate in the cytosol. 2-Dehydro-3-deoxy-D-arabino-heptonate 7-phosphate phosphate-lyase (cyclyzing) (EC 4.2.3.4), encoded by WP_028026522.1.
- 5-Dehydroquinate → H2O + 3-Dehydroshikimate in the cytosol. 3-Dehydroquinate hydro-lyase (EC 4.2.1.10), encoded by WP_028026521.1.

Genes: WP_051190883.1, WP_028027798.1, WP_028027167.1, WP_084636421.1, WP_028026522.1, WP_028026690.1, WP_028026423.1, WP_028026526.1, WP_028026524.1, WP_028026521.1, WP_051190932.1

Subsystem: Phenylalanine, tyrosine and tryptophan biosynthesis